Biosynthesis of cofactors - Pseudolysobacter antarcticus (part 2 of 2)
KEGG pathway xbc01240
Organism: Pseudolysobacter antarcticus (Prokaryotes > Bacteria > other Gammaproteobacteria > Pseudolysobacter)
Genes are placed on KEGG's reference pathway by orthology. The organism may not use every step.
Only part of this genome's gene assignments is listed here.

Lipoic acid biosynthesis, plants and bacteria, octanoyl-ACP => dihydrolipoyl-E2/H (module M00881, complete in this genome)
3. From the substrate of step 1: Octanoyl-[acp] => [Glycine cleavage system H]-N6-octanoyl-L-lysine. Octanoyl-[acp] + Glycine cleavage system H <=> [Glycine cleavage system H]-N6-octanoyl-L-lysine + Acyl-carrier protein (R12428, EC 2.3.1.181). Catalysed by lipoyl(octanoyl) transferase: lipB.
4. [Glycine cleavage system H]-N6-octanoyl-L-lysine => Dihydrolipoylprotein. [Glycine cleavage system H]-N6-octanoyl-L-lysine + [Fe-S] cluster scaffold protein carrying a [4Fe-4S]2+ cluster + 2 S-Adenosyl-L-methionine + 2 Reduced [2Fe-2S] ferredoxin + 8 H+ <=> Dihydrolipoylprotein + [Fe-S] cluster scaffold protein + 2 Hydrogen sulfide + 4 Fe2+ + 2 L-Methionine + 2 5'-Deoxyadenosine + 2 Oxidized [2Fe-2S] ferredoxin (R12424, EC 2.8.1.8). Catalysed by lipoyl synthase: lipA.

Glutathione biosynthesis, glutamate => glutathione (module M00118, complete in this genome)
1. L-Glutamate => gamma-L-Glutamyl-L-cysteine. ATP + L-Glutamate + L-Cysteine <=> ADP + Orthophosphate + gamma-L-Glutamyl-L-cysteine (R00894, EC 6.3.2.2). Catalysed by glutamate---cysteine ligase: ELE36_18360.
2. gamma-L-Glutamyl-L-cysteine => Glutathione. ATP + gamma-L-Glutamyl-L-cysteine + Glycine <=> ADP + Orthophosphate + Glutathione (R00497, EC 6.3.2.3). Catalysed by glutathione synthase: gshB (ELE36_16000).

Ubiquinone biosynthesis, prokaryotes, chorismate (+ polyprenyl-PP) => ubiquinol (module M00117, partly present)
1. Chorismate <=> 4-Hydroxybenzoate. 4-Hydroxybenzoate + Pyruvate <=> Chorismate (R01302, EC 4.1.3.40). Catalysed by chorismate lyase / 3-hydroxybenzoate synthase: ELE36_19945.
2. 4-Hydroxybenzoate + all-trans-Polyprenyl diphosphate => 4-Hydroxy-3-polyprenylbenzoate. all-trans-Polyprenyl diphosphate + 4-Hydroxybenzoate <=> 4-Hydroxy-3-polyprenylbenzoate + Diphosphate (R05000, EC 2.5.1.39). Catalysed by 4-hydroxybenzoate polyprenyltransferase: ELE36_00965.
3. 4-Hydroxy-3-polyprenylbenzoate => 2-Polyprenylphenol. Reaction R04985.
4. 2-Polyprenylphenol => 2-Polyprenyl-6-hydroxyphenol. 2-Polyprenylphenol + NADPH + H+ + Oxygen <=> 2-Polyprenyl-6-hydroxyphenol + NADP+ + H2O (R08768, EC 1.14.13.240). Catalysed by 2-polyprenylphenol 6-hydroxylase: ELE36_05755.
5. 2-Polyprenyl-6-hydroxyphenol => 2-Polyprenyl-6-methoxyphenol. 2-Polyprenyl-6-hydroxyphenol + S-Adenosyl-L-methionine <=> 2-Polyprenyl-6-methoxyphenol + S-Adenosyl-L-homocysteine (R08769, EC 2.1.1.222). Catalysed by 2-polyprenyl-6-hydroxyphenyl methylase / 3-demethylubiquinone-9 3-methyltransferase: ubiG (ELE36_12445).
6. 2-Polyprenyl-6-methoxyphenol => 2-Methoxy-6-all-trans-polyprenyl-1,4-benzoquinol. Reaction R12658.
7. 2-Methoxy-6-all-trans-polyprenyl-1,4-benzoquinol => 5-Methoxy-2-methyl-3-(all-trans-polyprenyl)benzene-1,4-diol. S-Adenosyl-L-methionine + 2-Methoxy-6-all-trans-polyprenyl-1,4-benzoquinol <=> S-Adenosyl-L-homocysteine + 5-Methoxy-2-methyl-3-(all-trans-polyprenyl)benzene-1,4-diol (R09737, EC 2.1.1.201). Catalysed by demethylmenaquinone methyltransferase / 2-methoxy-6-polyprenyl-1,4-benzoquinol methylase: ubiE (ELE36_18670).
8. 5-Methoxy-2-methyl-3-(all-trans-polyprenyl)benzene-1,4-diol => 3-Demethylubiquinol. 5-Methoxy-2-methyl-3-(all-trans-polyprenyl)benzene-1,4-diol + Reduced acceptor + Oxygen <=> 3-Demethylubiquinol + Acceptor + H2O (R12067, EC 1.14.99.60). Catalysed by 3-demethoxyubiquinol 3-hydroxylase: coq7 (ELE36_02480), ELE36_13665.
9. 3-Demethylubiquinol => Ubiquinol. S-Adenosyl-L-methionine + 3-Demethylubiquinol <=> S-Adenosyl-L-homocysteine + Ubiquinol (R12657, EC 2.1.1.64). Catalysed by 2-polyprenyl-6-hydroxyphenyl methylase / 3-demethylubiquinone-9 3-methyltransferase: ubiG.

NAD biosynthesis, tryptophan => quinolinate => NAD (module M00912, partly present)
1. L-Tryptophan => L-Formylkynurenine. L-Tryptophan + Oxygen <=> L-Formylkynurenine (R00678, EC 1.13.11.11). Catalysed by tryptophan 2,3-dioxygenase: ELE36_16720.
2. L-Formylkynurenine => L-Kynurenine. Reaction R01959.
3. L-Kynurenine => 3-Hydroxy-L-kynurenine. L-Kynurenine + Oxygen + NADPH + H+ <=> 3-Hydroxy-L-kynurenine + NADP+ + H2O (R01960, EC 1.14.13.9). Catalysed by kynurenine 3-monooxygenase: ELE36_12575.
4. 3-Hydroxy-L-kynurenine => 3-Hydroxyanthranilate. 3-Hydroxy-L-kynurenine + H2O <=> 3-Hydroxyanthranilate + L-Alanine (R02668, EC 3.7.1.3). Catalysed by kynureninase: kynU (ELE36_12570).
5. 3-Hydroxyanthranilate => 2-Amino-3-carboxymuconate semialdehyde. 3-Hydroxyanthranilate + Oxygen <=> 2-Amino-3-carboxymuconate semialdehyde (R02665, EC 1.13.11.6). Catalysed by 3-hydroxyanthranilate 3,4-dioxygenase: ELE36_12545.
6. 2-Amino-3-carboxymuconate semialdehyde => Quinolinate. Quinolinate + H2O <=> 2-Amino-3-carboxymuconate semialdehyde (R04293). Non-enzymatic.
7. Quinolinate => Nicotinate D-ribonucleotide. Reaction R03348 (nadC), as in step 3 of module M00115.
8. Nicotinate D-ribonucleotide => Deamino-NAD+. Reaction R03005 (ELE36_06280), as in step 4 of module M00115.
9. Deamino-NAD+ => NAD+. Reaction R00257 (ELE36_03915), as in step 5 of module M00115.

De novo pyrimidine biosynthesis, glutamine (+ PRPP) => UMP (module M00051, partly present)
1. L-Glutamine => Carbamoyl phosphate. 2 ATP + L-Glutamine + HCO3- + H2O <=> 2 ADP + Orthophosphate + L-Glutamate + Carbamoyl phosphate (R00575, EC 6.3.5.5). Catalysed by carbamoyl-phosphate synthase large subunit: carB (ELE36_09110); carbamoyl-phosphate synthase small subunit: carA (ELE36_09100).
2. Carbamoyl phosphate => N-Carbamoyl-L-aspartate. Carbamoyl phosphate + L-Aspartate <=> Orthophosphate + N-Carbamoyl-L-aspartate (R01397, EC 2.1.3.2). Catalysed by aspartate carbamoyltransferase catalytic subunit: ELE36_16020.
3. N-Carbamoyl-L-aspartate => (S)-Dihydroorotate. (S)-Dihydroorotate + H2O <=> N-Carbamoyl-L-aspartate (R01993, EC 3.5.2.3). Catalysed by dihydroorotase: ELE36_12350.
4. (S)-Dihydroorotate => Orotate. (S)-Dihydroorotate + Quinone <=> Orotate + Hydroquinone (R01868, EC 1.3.5.2). Catalysed by dihydroorotate dehydrogenase: ELE36_13580.
5. Orotate + 5-Phospho-alpha-D-ribose 1-diphosphate => Orotidine 5'-phosphate. Orotidine 5'-phosphate + Diphosphate <=> Orotate + 5-Phospho-alpha-D-ribose 1-diphosphate (R01870, EC 2.4.2.10). Catalysed by orotate phosphoribosyltransferase: ELE36_01435.
6. Orotidine 5'-phosphate => UMP. Orotidine 5'-phosphate <=> UMP + CO2 (R00965, EC 4.1.1.23). Catalysed by orotidine-5'-phosphate decarboxylase: ELE36_00420.

Thiamine biosynthesis, prokaryotes, AIR (+ DXP/tyrosine) => TMP/TPP (module M00127, partly present)
1. Sulfur-carrier protein => Adenylyl-[sulfur-carrier protein]. Reaction R07459.
2. Adenylyl-[sulfur-carrier protein] => Thiocarboxy-[sulfur-carrier protein]. Reaction R07461.
3. New starting compound: L-Tyrosine => Iminoglycine. Reaction R10246.
4. 1-Deoxy-D-xylulose 5-phosphate + Iminoglycine + Thiocarboxy-[sulfur-carrier protein] => 2-[(2R,5Z)-2-Carboxy-4-methylthiazol-5(2H)-ylidene]ethyl phosphate. 1-Deoxy-D-xylulose 5-phosphate + Iminoglycine + Thiocarboxy-[sulfur-carrier protein] <=> 2-[(2R,5Z)-2-Carboxy-4-methylthiazol-5(2H)-ylidene]ethyl phosphate + Sulfur-carrier protein + 2 H2O (R10247, EC 2.8.1.10). Catalysed by thiazole synthase: ELE36_17095.
5. 2-[(2R,5Z)-2-Carboxy-4-methylthiazol-5(2H)-ylidene]ethyl phosphate => 2-(2-Carboxy-4-methylthiazol-5-yl)ethyl phosphate. Reaction R09977.
6. New starting compound: Aminoimidazole ribotide => 4-Amino-2-methyl-5-(phosphooxymethyl)pyrimidine. Aminoimidazole ribotide + S-Adenosyl-L-methionine <=> 4-Amino-2-methyl-5-(phosphooxymethyl)pyrimidine + 5'-Deoxyadenosine + L-Methionine + Formate + CO (R03472, EC 4.1.99.17). Catalysed by phosphomethylpyrimidine synthase: thiC (ELE36_01875).
7. 4-Amino-2-methyl-5-(phosphooxymethyl)pyrimidine => 4-Amino-5-hydroxymethyl-2-methylpyrimidine diphosphate. ATP + 4-Amino-2-methyl-5-(phosphooxymethyl)pyrimidine <=> ADP + 4-Amino-5-hydroxymethyl-2-methylpyrimidine diphosphate (R04509, EC 2.7.4.7). Catalysed by hydroxymethylpyrimidine/phosphomethylpyrimidine kinase: thiD (ELE36_11500).
8. 4-Amino-5-hydroxymethyl-2-methylpyrimidine diphosphate + 2-(2-Carboxy-4-methylthiazol-5-yl)ethyl phosphate => Thiamin monophosphate. 4-Amino-5-hydroxymethyl-2-methylpyrimidine diphosphate + 2-(2-Carboxy-4-methylthiazol-5-yl)ethyl phosphate <=> Thiamin monophosphate + Diphosphate + CO2 (R10712, EC 2.5.1.3). Catalysed by thiamine-phosphate pyrophosphorylase: ELE36_01980.
9. Thiamin monophosphate => Thiamin diphosphate. ATP + Thiamin monophosphate <=> ADP + Thiamin diphosphate (R00617, EC 2.7.4.16). Catalysed by thiamine-monophosphate kinase: thiL (ELE36_03615).

Pyridoxal phosphate biosynthesis, erythrose-4P => pyridoxal-P (module M00124, partly present)
1. D-Erythrose 4-phosphate <=> 4-Phospho-D-erythronate. Reaction R01825.
2. 4-Phospho-D-erythronate <=> 2-Oxo-3-hydroxy-4-phosphobutanoate. Reaction R04210.
3. 2-Oxo-3-hydroxy-4-phosphobutanoate <=> O-Phospho-4-hydroxy-L-threonine. O-Phospho-4-hydroxy-L-threonine + 2-Oxoglutarate <=> 2-Oxo-3-hydroxy-4-phosphobutanoate + L-Glutamate (R05085, EC 2.6.1.52). Catalysed by phosphoserine aminotransferase: serC (ELE36_08190).
4. O-Phospho-4-hydroxy-L-threonine => 2-Amino-3-oxo-4-phosphonooxybutyrate. O-Phospho-4-hydroxy-L-threonine + NAD+ <=> 2-Amino-3-oxo-4-phosphonooxybutyrate + NADH + H+ (R05681, EC 1.1.1.262). Catalysed by 4-hydroxythreonine-4-phosphate dehydrogenase: pdxA (ELE36_05715).
5. 2-Amino-3-oxo-4-phosphonooxybutyrate => 3-Amino-2-oxopropyl phosphate. 2-Amino-3-oxo-4-phosphonooxybutyrate <=> 3-Amino-2-oxopropyl phosphate + CO2 (R07406, EC 1.1.1.262). Catalysed by 4-hydroxythreonine-4-phosphate dehydrogenase: pdxA.
6. 3-Amino-2-oxopropyl phosphate => Pyridoxine phosphate. 3-Amino-2-oxopropyl phosphate + 1-Deoxy-D-xylulose 5-phosphate <=> Pyridoxine phosphate + Orthophosphate + 2 H2O (R05838, EC 2.6.99.2). Catalysed by pyridoxine 5-phosphate synthase: ELE36_00160.
7. Pyridoxine phosphate => Pyridoxal phosphate. Pyridoxine phosphate + Oxygen <=> Hydrogen peroxide + Pyridoxal phosphate (R00278, EC 1.4.3.5). Catalysed by pyridoxamine 5'-phosphate oxidase: pdxH (ELE36_16105).

Pantothenate biosynthesis, valine/L-aspartate => pantothenate (module M00119, partly present)
1. L-Valine <=> 3-Methyl-2-oxobutanoic acid. L-Valine + 2-Oxoglutarate <=> 3-Methyl-2-oxobutanoic acid + L-Glutamate (R01214, EC 2.6.1.42). Catalysed by branched-chain amino acid aminotransferase: ELE36_17035, ELE36_19750.
2. 3-Methyl-2-oxobutanoic acid => 2-Dehydropantoate. 5,10-Methylenetetrahydrofolate + 3-Methyl-2-oxobutanoic acid + H2O <=> Tetrahydrofolate + 2-Dehydropantoate (R01226, EC 2.1.2.11). Catalysed by 3-methyl-2-oxobutanoate hydroxymethyltransferase: panB (ELE36_11445).
3. 2-Dehydropantoate => (R)-Pantoate. (R)-Pantoate + NADP+ <=> 2-Dehydropantoate + NADPH + H+ (R02472, EC 1.1.1.169). Catalysed by 2-dehydropantoate 2-reductase: panE (ELE36_07605).
4. New starting compound: L-Aspartate => beta-Alanine. Reaction R00489.
5. (R)-Pantoate + beta-Alanine => Pantothenate. ATP + (R)-Pantoate + beta-Alanine <=> AMP + Diphosphate + Pantothenate (R02473, EC 6.3.2.1). Catalysed by pantoate--beta-alanine ligase: ELE36_11440.

C1-unit interconversion, prokaryotes (module M00140, partly present)
1. Tetrahydrofolate => 5,10-Methylenetetrahydrofolate. 5,10-Methylenetetrahydrofolate + Glycine + H2O <=> Tetrahydrofolate + L-Serine (R00945, EC 2.1.2.1). Catalysed by glycine hydroxymethyltransferase: ELE36_03560.
2. 5,10-Methylenetetrahydrofolate <=> 5,10-Methenyltetrahydrofolate. 5,10-Methylenetetrahydrofolate + NADP+ <=> 5,10-Methenyltetrahydrofolate + NADPH (R01220, EC 1.5.1.5). Catalysed by methylenetetrahydrofolate dehydrogenase (NADP+) / methenyltetrahydrofolate cyclohydrolase: folD (ELE36_09930).
3. 5,10-Methenyltetrahydrofolate <=> 10-Formyltetrahydrofolate. 5,10-Methenyltetrahydrofolate + H2O <=> 10-Formyltetrahydrofolate + H+ (R01655, EC 3.5.4.9). Catalysed by methylenetetrahydrofolate dehydrogenase (NADP+) / methenyltetrahydrofolate cyclohydrolase: folD.
4. 10-Formyltetrahydrofolate => Tetrahydrofolate. Reaction R00943.

Further reactions
- 1,4-Dihydroxy-2-naphthoyl-CoA => 1,4-Dihydroxy-2-naphthoate. 1,4-Dihydroxy-2-naphthoyl-CoA + H2O <=> 1,4-Dihydroxy-2-naphthoate + CoA (R07262, EC 3.1.2.28). Catalysed by 1,4-dihydroxy-2-naphthoyl-CoA hydrolase: ELE36_01070.
- Demethylmenaquinol => Menaquinol. Demethylmenaquinol + S-Adenosyl-L-methionine <=> Menaquinol + S-Adenosyl-L-homocysteine (R09736, EC 2.1.1.163). Catalysed by demethylmenaquinone methyltransferase / 2-methoxy-6-polyprenyl-1,4-benzoquinol methylase: ubiE.
- Cob(II)yrinate a,c diamide => Adenosyl cobyrinate a,c diamide. 2 ATP + 2 Cob(II)yrinate a,c diamide + [Reduced NADPH---hemoprotein reductase] <=> 2 Triphosphate + 2 Adenosyl cobyrinate a,c diamide + [Oxidized NADPH---hemoprotein reductase] (R12184, EC 2.5.1.17). Catalysed by cob(I)alamin adenosyltransferase: ELE36_05740.
- Coproporphyrin III => Fe-coproporphyrin III. Fe-coproporphyrin III + 2 H+ <=> Coproporphyrin III + Fe2+ (R11329, EC 4.99.1.9). Catalysed by protoporphyrin/coproporphyrin ferrochelatase: ELE36_00380.
- D-Glucose 1-phosphate => UDP-glucose. UTP + D-Glucose 1-phosphate <=> Diphosphate + UDP-glucose (R00289, EC 2.7.7.9). Catalysed by UTP--glucose-1-phosphate uridylyltransferase: galU (ELE36_08250).
- UDP-glucose => UDP-glucuronate. UDP-glucose + H2O + 2 NAD+ <=> UDP-glucuronate + 2 NADH + 2 H+ (R00286, EC 1.1.1.22). Catalysed by UDPglucose 6-dehydrogenase: ELE36_07970.
- 8-Amino-7-(carboxyamino)nonanoate => Dethiobiotin. 8-Amino-7-(carboxyamino)nonanoate + ATP <=> Dethiobiotin + ADP + Orthophosphate (R12934, EC 6.3.3.3). Catalysed by dethiobiotin synthetase: bioD.
- 4-Amino-4-deoxychorismate => 4-Aminobenzoate. 4-Amino-4-deoxychorismate <=> 4-Aminobenzoate + Pyruvate (R05553, EC 4.1.3.38). Catalysed by 4-amino-4-deoxychorismate lyase: ELE36_07580.
- Phylloquinone => Phylloquinol. Phylloquinone + NADH + H+ <=> Phylloquinol + NAD+ (R03816, EC 1.6.5.2). Catalysed by NAD(P)H dehydrogenase (quinone): ELE36_00285, ELE36_15255.
- Heme => Heme O. Heme + H2O + trans,trans-Farnesyl diphosphate <=> Heme O + Diphosphate (R07411, EC 2.5.1.141). Catalysed by heme o synthase: ELE36_18490.
- Heme O => Heme A. Heme O + H2O + 2 Acceptor <=> Heme A + 2 Reduced acceptor (R07412, EC 1.17.99.9). Catalysed by heme a synthase: ELE36_18495.
- GTP => 7,8-Dihydroneopterin 3'-triphosphate. GTP + H2O <=> 7,8-Dihydroneopterin 3'-triphosphate + Formate (R00424, EC 3.5.4.16). Catalysed by GTP cyclohydrolase IB: ELE36_12430.
- 7,8-Dihydroneopterin 3'-triphosphate => 6-Pyruvoyltetrahydropterin. 7,8-Dihydroneopterin 3'-triphosphate <=> 6-Pyruvoyltetrahydropterin + Triphosphate (R04286, EC 4.2.3.12). Catalysed by 6-pyruvoyltetrahydropterin/6-carboxytetrahydropterin synthase: queD (ELE36_02115).
- 4-Methyl-5-(2-phosphooxyethyl)thiazole + 4-Amino-5-hydroxymethyl-2-methylpyrimidine diphosphate => Thiamin monophosphate. 4-Amino-5-hydroxymethyl-2-methylpyrimidine diphosphate + 4-Methyl-5-(2-phosphooxyethyl)thiazole <=> Diphosphate + Thiamin monophosphate (R03223, EC 2.5.1.3). Catalysed by thiamine-phosphate pyrophosphorylase: ELE36_01980.
- Menaquinone => Menaquinol. Menaquinone + H+ + NADH <=> Menaquinol + NAD+ (R02964, EC 1.6.5.2). Catalysed by NAD(P)H dehydrogenase (quinone): ELE36_00285, ELE36_15255.
- NAD+ => NADP+. ATP + NAD+ <=> ADP + NADP+ (R00104, EC 2.7.1.23). Catalysed by NAD+ kinase: ELE36_13645.
- Dihydrofolate <=> Folate. Dihydrofolate + NAD+ <=> Folate + NADH + H+ (R02235, EC 1.5.1.3). Catalysed by dihydrofolate reductase: ELE36_05680.
- Folate => Tetrahydrofolate. Tetrahydrofolate + 2 NAD+ <=> Folate + 2 NADH + 2 H+ (R00937, EC 1.5.1.3). Catalysed by dihydrofolate reductase: ELE36_05680.
- Tetrahydrofolate <=> THF-L-glutamate. ATP + Tetrahydrofolate + L-Glutamate <=> ADP + Orthophosphate + THF-L-glutamate (R00942, EC 6.3.2.17). Catalysed by dihydrofolate synthase / folylpolyglutamate synthase: folC.
- Folate => Tetrahydrofolate. Tetrahydrofolate + 2 NADP+ <=> Folate + 2 NADPH + 2 H+ (R00940, EC 1.5.1.3). Catalysed by dihydrofolate reductase: ELE36_05680.
- Dihydrofolate <=> Folate. Dihydrofolate + NADP+ <=> Folate + NADPH + H+ (R02236, EC 1.5.1.3). Catalysed by dihydrofolate reductase: ELE36_05680.
- UDP-glucuronate <=> UDP-D-galacturonate (R01385, EC 5.1.3.6). Catalysed by UDP-glucuronate 4-epimerase: ELE36_09990.
- 4-Amino-5-hydroxymethyl-2-methylpyrimidine => 4-Amino-2-methyl-5-(phosphooxymethyl)pyrimidine. ATP + 4-Amino-5-hydroxymethyl-2-methylpyrimidine <=> ADP + 4-Amino-2-methyl-5-(phosphooxymethyl)pyrimidine (R03471, EC 2.7.1.49). Catalysed by hydroxymethylpyrimidine/phosphomethylpyrimidine kinase: thiD.
- Enzyme N6-(dihydrolipoyl)lysine <=> Enzyme N6-(lipoyl)lysine. Enzyme N6-(dihydrolipoyl)lysine + NAD+ <=> Enzyme N6-(lipoyl)lysine + NADH + H+ (R07618, EC 1.8.1.4). Catalysed by dihydrolipoyl dehydrogenase: lpdA (ELE36_08900), lpdA (ELE36_17770).
- L-Methionine => S-Adenosyl-L-methionine. Orthophosphate + Diphosphate + S-Adenosyl-L-methionine <=> ATP + L-Methionine + H2O (R00177, EC 2.5.1.6). Catalysed by S-adenosylmethionine synthetase: ELE36_16895.
- Cob(I)alamin => Cobamide coenzyme. ATP + Cob(I)alamin <=> Triphosphate + Cobamide coenzyme (R01492, EC 2.5.1.17). Catalysed by cob(I)alamin adenosyltransferase: ELE36_05740.
- Biopterin => Tetrahydrobiopterin. Tetrahydrobiopterin + 2 NADP+ <=> Biopterin + 2 NADPH + 2 H+ (R01812, EC 1.5.1.33). Catalysed by pteridine reductase: ELE36_18430.
- 3-(4-Hydroxyphenyl)pyruvate => Homogentisate. 3-(4-Hydroxyphenyl)pyruvate + Oxygen <=> Homogentisate + CO2 (R02521, EC 1.13.11.27). Catalysed by 4-hydroxyphenylpyruvate dioxygenase: hppD (ELE36_16705).
- Biopterin => 7,8-Dihydrobiopterin. 7,8-Dihydrobiopterin + NADP+ <=> Biopterin + NADPH + H+ (R12644, EC 1.5.1.33). Catalysed by pteridine reductase: ELE36_18430.
- 7,8-Dihydrobiopterin => Tetrahydrobiopterin. Tetrahydrobiopterin + NADP+ <=> 7,8-Dihydrobiopterin + NADPH + H+ (R11765, EC 1.5.1.3, 1.5.1.33). Catalysed by dihydrofolate reductase: ELE36_05680; pteridine reductase: ELE36_18430.
- THF-polyglutamate <=> THF-polyglutamate. ATP + THF-polyglutamate(n) + L-Glutamate <=> ADP + Orthophosphate + THF-polyglutamate(n+1) (R04241, EC 6.3.2.17). Catalysed by dihydrofolate synthase / folylpolyglutamate synthase: folC.

Modules complete in this genome
- Riboflavin biosynthesis, plants and bacteria, GTP => riboflavin/FMN/FAD (M00125)
- Tetrahydrofolate biosynthesis, GTP => THF (M00126)
- Adenine ribonucleotide biosynthesis, IMP => ADP,ATP (M00049)
- Pyrimidine ribonucleotide biosynthesis, UMP => UDP/UTP,CDP/CTP (M00052)
- NAD biosynthesis, aspartate => quinolinate => NAD (M00115)
- Glutathione biosynthesis, glutamate => glutathione (M00118)
- Coenzyme A biosynthesis, pantothenate => CoA (M00120)
- Heme biosynthesis, plants and bacteria, glutamate => heme (M00121)
- Biotin biosynthesis, pimeloyl-ACP/CoA => biotin (M00123)
- Pimeloyl-ACP biosynthesis, BioC-BioH pathway, malonyl-ACP => pimeloyl-ACP (M00572)
- Siroheme biosynthesis, glutamyl-tRNA => siroheme (M00846)
- Lipoic acid biosynthesis, plants and bacteria, octanoyl-ACP => dihydrolipoyl-E2/H (M00881)
- Molybdenum cofactor biosynthesis, GTP => molybdenum cofactor (M00880)
